One subsystem of AGORA2 Streptococcus agalactiae str Gottschalk 31825, a genome-scale metabolic model of Streptococcus agalactiae str Gottschalk 31825, version 2.01: 4 reactions and 9 genes.

reaction | equation | compartment | EC | gene rule | PMID
CDP-3,6-dideoxy-D-glucose 2-epimerase | CDP-3,6-dideoxy-D-glucose <-> CDP-3,6-dideoxy-D-mannose | cytosol | - | WP_000717643.1 or SAG0213_RS120360 | -
Glucose-1-Phosphate Thymidylyltransferase | dTTP + D-Glucose 1-phosphate + H+ -> dTDP-glucose(2-) + Diphosphate | cytosol | 2.7.7.24 | SAG0213_RS0110430 or WP_000676115.1 | -
DTDPglucose 4, 6-Dehydratase | dTDP-glucose(2-) -> dTDP-4-dehydro-6-deoxy-alpha-D-glucose(2-) + H2O | cytosol | 4.2.1.46 | SAG0213_RS120055 or WP_000277598.1 or SAG0213_RS118370 | -
ATP:D-ribose-5-phosphate 1-phosphotransferase | ATP + alpha-D-Ribose 5-phosphate <-> ADP + H+ + D-Ribose 1,5-bisphosphate | cytosol | - | SAG0213_RS119430 or QOR44_RS05390 [WP_000068109.1] | -

Genes: WP_000717643.1, SAG0213_RS120360, SAG0213_RS0110430, WP_000676115.1, SAG0213_RS119430, QOR44_RS05390, SAG0213_RS120055, WP_000277598.1, SAG0213_RS118370

Subsystem: Nucleotide sugar metabolism